SRR9220559.asm1 (Gibbons-Lab/2021_microbiome_course_data): Amino Acid Metabolism
Organism: an organism or community that the file does not name
44 reactions and 20 genes.
The model file names no subsystems; reactions are grouped by the subsystem or pathway that their identifiers have in BiGG, VMH, KEGG or MetaCyc, so a group may be only a fragment of its pathway.

1. 2 methylbutanal dehydrogenase acid forming (2MBALDH)
   2 methylbutyraldehyde + H2O + NAD+ <=> 2 methyl butanoic acid + 2 H+ + NADH  (cytosol)

2. Acetolactate synthase (ACLS_b), EC 2.2.1.6
   (S)-2-Acetolactate + Thiamine diphosphate <=> Hydroxy ethyl Thiamin diphosphate + Pyruvate  (cytosol)
   Genes: k141_154_4

3. O3-Acetyl-L-serine acetate-lyase (adding hydrogen sulfide) (ACSERHS)
   O-Acetyl-L-serine + Reduced thioredoxin + Thiosulfate => Acetate + L-Cysteine + Sulfite + Oxidized thioredoxin + H+  (cytosol)
   Genes: k141_51_4

4. Aspartate transaminase (ASPTA4)
   2-Oxoglutarate + L-Cysteine => L-Glutamate + Mercaptopyruvate  (cytosol)
   Genes: k141_49_21

5. Aminopeptidase (AMPEP5)
   Ala L glu L + H2O <=> L-Alanine + L-Glutamate  (cytosol)
   Genes: k141_49_99

6. L-alanine dehydrogenase (ALAD_L), EC 1.4.1.1
   L-Alanine + H2O + NAD+ => H+ + NADH + Ammonium + Pyruvate  (cytosol)
   Genes: k141_207_59

7. Aminopeptidase (AMPEP12)
   Ala-Gln + H2O <=> L-Alanine + L-Glutamine  (cytosol)
   Genes: k141_49_99

8. Aminopeptidase (AMPEP13)
   Ala L asp L + H2O <=> L-Alanine + L-Aspartate  (cytosol)
   Genes: k141_49_99

9. Aminopeptidase (AMPEP14)
   H2O + H+ + Met L ala L C8H16N2O3S <=> L-Alanine + L-Methionine  (cytosol)
   Genes: k141_49_99

10. Aminopeptidase (AMPEP2)
   Ala-L-Thr-L + H2O <=> L-Alanine + L-Threonine  (cytosol)
   Genes: k141_49_99

11. Aminopeptidase (AMPEP4)
   L-alanylglycine + H2O <=> L-Alanine + Glycine  (cytosol)
   Genes: k141_49_99

12. Aminopeptidase (AMPEP6)
   Ala-Leu + H2O <=> L-Alanine + L-Leucine  (cytosol)
   Genes: k141_49_99

13. Aminopeptidase (AMPEP7)
   Ala-His + H2O <=> L-Alanine + L-Histidine  (cytosol)
   Genes: k141_49_99

14. Gly-Leu aminopeptidase (GLYLEUAP)
   Gly-Leu + H2O <=> Glycine + L-Leucine + H+  (cytosol)
   Genes: k141_49_99

15. Aminopeptidase (AMPEP1)
   Gly asn L + H2O <=> L-Asparagine + Glycine  (cytosol)
   Genes: k141_49_99

16. Aminopeptidase (AMPEP10)
   Gly asp L + H2O <=> L-Aspartate + Glycine  (cytosol)
   Genes: k141_49_99

17. Aminopeptidase (AMPEP3)
   Gly-Gln + H2O <=> L-Glutamine + Glycine  (cytosol)
   Genes: k141_49_99

18. Carbamoyl-phosphate synthase (glutamine-hydrolysing) (CBPS_1)
   2 ATP + L-Glutamine + H2O + Bicarbonate => 2 ADP + Carbamoyl phosphate + L-Glutamate + 2 H+ + Phosphate  (cytosol)
   Genes: k141_32_104 and k141_32_105

19. Ornithine carbamoyltransferase (OCBT_2)
   Carbamoyl phosphate + Ornithine <=> L-Citrulline + H+ + Phosphate  (cytosol)
   Genes: k141_227_118

20. Aminopeptidase (AMPEP8)
   Gly glu L + H2O <=> L-Glutamate + Glycine  (cytosol)
   Genes: k141_49_99

21. Aminopeptidase (AMPEP9)
   Gly-Met + H2O <=> Glycine + L-Methionine  (cytosol)
   Genes: k141_49_99

22. Gly-Cys aminopeptidase (GLYCYSAP)
   Gly-Cys + H2O <=> L-Cysteine + Glycine + H+  (cytosol)
   Genes: k141_49_99

23. Gly-Phe aminopeptidase (GLYPHEAP)
   Gly-Phe + H2O <=> Glycine + L-Phenylalanine + H+  (cytosol)
   Genes: k141_49_99

24. Gly-Try aminopeptidase (GLYTYRAP)
   Gly-Tyr + H2O <=> Glycine + L-Tyrosine + H+  (cytosol)
   Genes: k141_49_99

25. Threonine phosphotransferase (STPT2)
   O-Phospho-L-serine + L-Threonine => L-Serine + L-Threonine O-3-phosphate  (cytosol)
   Genes: k141_43_61

26. Aminopeptidase (AMPEP11)
   Gly pro L C7H12N2O3 + H2O => Glycine + H+ + L-Proline  (cytosol)
   Genes: k141_49_99

27. Proline oxidase (L-proline, NADP) (PRO1y), EC 1.5.1.2
   NADP+ + L-Proline => 1-Pyrroline-5-carboxylate + 2 H+ + NADPH  (cytosol)
   Genes: k141_87_79

28. Aminopeptidase (AMPEP15)
   H2O + Proline-histidine-glutamine tripeptide => L-Glutamate + L-Histidine + L-Proline  (cytosol)
   Genes: k141_49_99

29. Aminopeptidase (AMPEP16)
   H2O + Lysine-glutamine-glycine tripeptide => L-Glutamate + Glycine + L-Lysine  (cytosol)
   Genes: k141_49_99

30. Aminopeptidase (AMPEP17)
   Glycine-glycine-glutamine tripeptide + H2O => L-Glutamine + 2 Glycine  (cytosol)
   Genes: k141_49_99

31. Aminopeptidase (AMPEP18)
   H2O + Serine-glutamine-glycine tripeptide => L-Glutamate + Glycine + L-Serine  (cytosol)
   Genes: k141_49_99

32. Aspartate-semialdehyde dehydrogenase (ASAD_1)
   4-Phospho-L-aspartate + NADPH + H+ <=> L-Aspartate 4-semialdehyde + NADP+ + Phosphate  (cytosol)
   Genes: k141_49_50

33. Cystathionine gamma-lyase (CYSGL)
   O-Acetyl-L-serine + L-Homocysteine => Acetate + L-Cystathionine + H+  (cytosol)
   Genes: k141_137_29

34. 3-dehydroquinate synthase (DHQS_2)
   2-Dehydro-3-deoxy-D-arabino-heptonate 7-phosphate => 3-Dehydroquinate + Phosphate  (cytosol)
   Genes: k141_43_51

35. Homocitrate synthase (HCITS)
   Acetyl-CoA + 2-Oxoglutarate + H2O + 2 H+ => CoA + 2 Hydroxybutane 1 2 4 tricarboxylate C7H7O7  (cytosol)
   Genes: k141_32_62

36. L-Histidinol NAD oxidoreductase (LHISO)
   L-Histidinol + NAD+ => H+ + L-Histidinal + NADH  (cytosol)
   Genes: k141_34_19

37. L-Histidinal NAD oxidoreductase (LHIST)
   H2O + L-Histidinal + NAD+ => 2 H+ + L-Histidine + NADH  (cytosol)
   Genes: k141_34_19

38. 5-methyltetrahydropteroyltriglutamate methyltransferase (MHPGLUT2)
   S-Adenosyl-L-homocysteine + H+ + 5 Methyltetrahydropteroyltri L glutamate C25H36N8O12 <=> S-Adenosyl-L-methionine + Tetrahydropteroyltri L glutamate C24H34N8O12  (cytosol)
   Genes: k141_151_15

39. Phosphoribosyl-ATP pyrophosphatase (PRATPP_1)
   H2O + 1-(5-Phosphoribosyl)-ATP => Diphosphate + 1-(5-Phosphoribosyl)-AMP + H+  (cytosol)
   Genes: k141_34_25

40. 3-phosphoshikimate 1-carboxyvinyltransferase (PSCVT_1)
   Phosphoenolpyruvate + Shikimate 5-phosphate <=> 5-O-(1-Carboxyvinyl)-3-phosphoshikimate + Phosphate  (cytosol)
   Genes: k141_38_1

41. 2 oxobutanoyl coa phosphotransacetylation (PTAILE)
   2-Methylbutanoyl-CoA + Phosphate => 2 methylbutanoyl p + CoA  (cytosol)
   Genes: k141_49_28

42. 2 methylbutanoyl p acyl kinase (ACKILE)
   2 methylbutanoyl p + ADP => 2 methyl butanoic acid + ATP  (cytosol)
   Genes: k141_49_27

43. PUTA3, EC 1.2.1.88, 1.5.1.12
   L-Glutamate 5-semialdehyde + H2O + NAD+ => L-Glutamate + 2 H+ + NADH  (cytosol)
   Genes: k141_87_79

44. Phosphoserine:homoserine phosphotransferase (STPT1)
   L-Homoserine + O-Phospho-L-serine => O-Phospho-L-homoserine + L-Serine  (cytosol)
   Genes: k141_43_61

Genes: k141_49_27, k141_154_4, k141_51_4, k141_207_59, k141_49_99, k141_49_50, k141_49_21, k141_32_104, k141_32_105, k141_137_29, k141_43_51, k141_32_62, k141_34_19, k141_151_15, k141_227_118, k141_34_25, k141_87_79, k141_38_1, k141_49_28, k141_43_61